One subsystem of AGORA2 Escherichia coli LCT EC52, a genome-scale metabolic model of Escherichia coli LCT EC52, version 2.01: 4 reactions and 6 genes.

1. N-Methyl-2-oxoglutaramate methylamidohydrolase
   H2O + N-Methyl-2-oxoglutaramate <=> 2-Oxoglutarate + methylammonium  (cytosol)
   Genes: WP_001297937.1 or D833_RS0110140

2. Octopamine hydro-lyase (deaminating)
   p-Hydroxyphenylethanolamine <=> (4-hydroxyphenyl)acetaldehyde + Ammonium  (cytosol)
   Genes: D833_RS0101870 or WP_001529341.1

3. NADH:trimethylamine-N-oxide oxidoreductase, irreversible
   FAD + H2O + trimethylamine => FADH2 + H+ + Trimethylamine N-oxide  (cytosol)
   Genes: D833_RS0118635 or D833_RS0116495

4. NADH:trimethylamine-N-oxide oxidorductase, irreversible
   2 H+ + NADH + Trimethylamine N-oxide => H2O + NAD+ + trimethylamine  (cytosol)
   Genes: D833_RS0116495 or D833_RS0118635

Genes: D833_RS0118635, D833_RS0116495, WP_001297937.1, D833_RS0110140, D833_RS0101870, WP_001529341.1

Subsystem: Primary amine metabolism